D-Alanine metabolism in Bacteroides ovatus
Subsystem of 28116.7 (emmamglass/PATHGENN), a genome-scale metabolic model of Bacteroides ovatus. It holds 3 reactions and 5 genes.
The model file names no subsystems; reactions are grouped by the subsystem or pathway that their identifiers have in BiGG, VMH, KEGG or MetaCyc, so a group may be only a fragment of its pathway.
Gene identifiers with a prefix, such as aps:CFPG_122, appear to be sequence matches in KEGG and can belong to other species.

1. ALAR, EC 5.1.1.1
   L-Alanine <=> D-Alanine  (cytosol)
   Genes: aps:CFPG_122

2. D-Alanine:poly(ribitol phosphate) ligase (AMP-forming), EC 6.1.1.13
   D-Alanine + (Ribitol phosphate)n + ATP <=> O-D-Alanyl-poly(ribitol phosphate) + PPi + AMP + H+  (cytosol)
   Genes: plu:plu4189

3. ALAALAr, EC 6.3.2.4
   ATP + 2 D-Alanine => ADP + Phosphate + H+ + Ala-Ala  (cytosol)
   Genes: hhy:Halhy_2387 or thq:T2812B_01870 or boa:Bovatus_03817

Genes: plu:plu4189, hhy:Halhy_2387, thq:T2812B_01870, boa:Bovatus_03817, aps:CFPG_122